One subsystem of AGORA2 Streptococcus mutans TCI 173, a genome-scale metabolic model of Streptococcus mutans TCI 173, version 2.01: 5 reactions and 12 genes.

- 3,4-Dihydroxymandelaldehyde + H+ + NADH <-> 3,4-Dihydroxyphenylethyleneglycol + NAD+ in the cytosol. 3, 4-Dihydroxyphenylethyleneglycol:NAD+ Oxidoreductase (EC 1.1.1.1), encoded by K97_RS0108205 or K97_RS0100660. Rhea 31150; KEGG R04880; MetaNetX MNXR94833.
- NAD+ + Prephenate -> 3-(4-hydroxyphenyl)pyruvate + CO2 + NADH in the cytosol. prephenate dehydrogenase (EC 1.3.1.12), encoded by K97_RS0103440 or WP_002271132.1. MetaNetX MNXR4402.
- 2-Oxoglutarate + L-tyrosine <-> 3-(4-hydroxyphenyl)pyruvate + L-glutamate in the cytosol. Tyrosine Transaminase (EC 2.6.1.1, 2.6.1.5, 2.6.1.57, 2.6.1.9), encoded by (K97_RS0103585 or K97_RS0105835 or WP_002282097.1 or K97_RS0102830) or K97_RS0100140 or (unknown gene and K97_RS0105655). KEGG R00734; MetaNetX MNXR105000.
- NADP+ + Prephenate -> 3-(4-hydroxyphenyl)pyruvate + CO2 + NADPH in the cytosol. PrephenateNADP+ oxidoreductase(decarboxylating) (EC 1.3.1.13), encoded by K97_RS0103440 or WP_002271132.1. MetaNetX MNXR4403.
- ATP + H+ + Protein tyrosine <-> Protein Tyrosine Phosphate + ADP in the cytosol. ATP:[protein]-L-tyrosine O-phosphotransferase (receptor-type), encoded by WP_002266955.1 or WP_002274059.1.

Subsystem: Tyrosine metabolism